Galactose metabolism in Lactiplantibacillus plantarum
Subsystem of Lactobacillus plantarum strain FlyG9.1.4 (Tjmoutinho/Lactobacillus), a genome-scale metabolic model of Lactiplantibacillus plantarum. It holds 16 reactions and 20 genes.
The model file names no subsystems; reactions are grouped by the subsystem or pathway that their identifiers have in BiGG, VMH, KEGG or MetaCyc, so a group may be only a fragment of its pathway.

reaction | equation | compartment | EC | gene rule | PMID
UDPglucose 4-epimerase | UDP-glucose ⇌ UDP-galactose | cytosol | 5.1.3.2 | 1590_._606_._peg_._1126 or 1590_._606_._peg_._2882 or 1590_._606_._peg_._685 | -
UDP-D-galactopyranose furanomutase | UDP-galactose ⇌ UDP-D-galacto-1,4-furanose | cytosol | 5.4.99.9 | 1590_._606_._peg_._1253 or 1590_._606_._peg_._2018 | -
UTP:alpha-D-galactose-1-phosphate uridylyltransferase | UTP + D-Galactose 1-phosphate ⇌ PPi + UDP-galactose | cytosol | 2.7.7.10 | 1590_._606_._peg_._240 or 1590_._606_._peg_._2881 | -
D-Galactose 6-phosphate ketol-isomerase | 6-Phospho-D-galactose ⇌ D-Tagatose 6-phosphate | cytosol | 5.3.1.26 | 1590_._606_._peg_._2952 | -
UTP:D-Tagatose 6-phosphate 1-phosphotransferase | UTP + D-Tagatose 6-phosphate ⇌ UDP + H+ + D-Tagatose 1,6-biphosphate | cytosol | 2.7.1.11 | 1590_._606_._peg_._2145 or 1590_._606_._peg_._550 | -
CTP:D-Tagatose 6-phosphate 1-phosphotransferase | CTP + D-Tagatose 6-phosphate ⇌ H+ + CDP + D-Tagatose 1,6-biphosphate | cytosol | 2.7.1.11 | 1590_._606_._peg_._2145 or 1590_._606_._peg_._550 | -
ATP:D-tagatose-6-phosphate 1-phosphotransferase | ATP + D-Tagatose 6-phosphate ⇌ ADP + H+ + D-Tagatose 1,6-biphosphate | cytosol | 2.7.1.11, 2.7.1.144, 2.7.1.56 | 1590_._606_._peg_._1135 or 1590_._606_._peg_._158 or (1590_._606_._peg_._2145 or 1590_._606_._peg_._550) or 1590_._606_._peg_._2883 | -
ITP:D-Tagatose 6-phosphate 1-phosphotransferase | ITP + D-Tagatose 6-phosphate ⇌ H+ + IDP + D-Tagatose 1,6-biphosphate | cytosol | 2.7.1.11 | 1590_._606_._peg_._2145 or 1590_._606_._peg_._550 | -
Galactitol-1-phosphate:NAD oxidoreductase | NAD + Galactitol 1-phosphate ⇌ NADH + H+ + D-Tagatose 6-phosphate | cytosol | 1.1.1.-, 1.1.1.251 | 1590_._606_._peg_._2944 or 1590_._606_._peg_._2944 | -
a-galactosidase (stachyose) | H2O + Stachyose → Galactose + Melitose | cytosol | 3.2.1.22 | 1590_._606_._peg_._2886 | -
melibiose galactohydrolase | H2O + Melibiose ⇌ D-Glucose + Galactose | cytosol | 3.2.1.22 | 1590_._606_._peg_._2886 | -
ATP:D-galactose 1-phosphotransferase | ATP + Galactose ⇌ ADP + H+ + D-Galactose 1-phosphate | cytosol | 2.7.1.6 | 1590_._606_._peg_._2883 | -
Raffinose galactohydrolase | H2O + Melitose → Sucrose + Galactose | cytosol | 3.2.1.22 | 1590_._606_._peg_._2886 | -
sucrose glucohydrolase | H2O + Sucrose → D-Glucose + D-Fructose | cytosol | 3.2.1.10, 3.2.1.20, 3.2.1.48 | (1590_._606_._peg_._2322 or 1590_._606_._peg_._2326 or 1590_._606_._peg_._2341) or 1590_._606_._peg_._2552 | -
2-dehydro-3-deoxy-D-galactonate-6-phosphate D-glyceraldehyde-3-phosphate-lyase (pyruvate-forming) | 2-Dehydro-3-deoxy-D-galactonate 6-phosphate ⇌ Pyruvate + Glyceraldehyde3-phosphate | cytosol | 4.1.2.21, 4.1.2.55 | 1590_._606_._peg_._3113 | -
rxn03838 | H2O + Manninotriose → Galactose + Melibiose | cytosol | 3.2.1.22 | 1590_._606_._peg_._2886 | -